One subsystem of blankName (saracardoso/Metabolic_Models), a genome-scale metabolic model of Homo sapiens: 75 reactions and 53 genes.

1. MAR02472, EC 1.14.19.-
   H+ + linolenoyl-CoA + NADPH + O2 → (6Z,9Z,12Z,15Z)-octadecatetraenoyl-CoA + 2 H2O + NADP+  (cytosol)
   Genes: FADS2 or FADS1 or FADS3 Closed in the default model.

2. MAR02475, EC 2.3.1.199
   (6Z,9Z,12Z,15Z)-octadecatetraenoyl-CoA + H+ + malonyl-CoA → 3-keto-eicosa-8,11,14,17-all-cis-tetraenoyl-CoA + CO2 + CoA  (cytosol)
   Genes: ELOVL5 or ELOVL1 or ELOVL4 or ELOVL3 or ELOVL7 or ELOVL6 or ELOVL2
   Evidence: PMID 10970790, 10970790
   MetaNetX MNXR103792

3. MAR02478, EC 1.1.1.330
   3-keto-eicosa-8,11,14,17-all-cis-tetraenoyl-CoA + H+ + NADPH → 3(S)-hydroxy-all-cis-8,11,14,17-eicosatetraenoyl-CoA + NADP+  (cytosol)
   Genes: HSD17B12
   Evidence: PMID 10970790, 10970790
   MetaNetX MNXR103794

4. MAR02480, EC 4.2.1.134
   3(S)-hydroxy-all-cis-8,11,14,17-eicosatetraenoyl-CoA → eicosa-(2E,8Z,11Z,14Z,17Z)-pentaenoyl-CoA + H2O  (cytosol)
   Genes: HACD3 or HIGD2A or HACD1 or HACD4 or HACD2
   Evidence: PMID 10970790, 10970790
   MetaNetX MNXR103795

5. MAR02482, EC 1.3.1.93
   eicosa-(2E,8Z,11Z,14Z,17Z)-pentaenoyl-CoA + H+ + NADPH → (8Z,11Z,14Z,17Z)-eicosatetraenoyl-CoA + NADP+  (cytosol)
   Genes: TECR or TECRL
   Evidence: PMID 10970790, 10970790
   MetaNetX MNXR103790

6. MAR02484, EC 1.14.19.-
   (8Z,11Z,14Z,17Z)-eicosatetraenoyl-CoA + H+ + NADPH + O2 → (5Z,8Z,11Z,14Z,17Z)-eicosapentaenoyl-CoA + 2 H2O + NADP+  (cytosol)
   Genes: FADS2 or FADS1 or FADS3 Closed in the default model.

7. MAR02486, EC 2.3.1.199
   (5Z,8Z,11Z,14Z,17Z)-eicosapentaenoyl-CoA + H+ + malonyl-CoA → 3-oxo-docosa-7,10,13,16,19-all-cis-pentaenoyl-CoA + CO2 + CoA  (cytosol)
   Genes: ELOVL5 or ELOVL1 or ELOVL4 or ELOVL3 or ELOVL7 or ELOVL6 or ELOVL2
   Evidence: PMID 10970790, 10970790
   MetaNetX MNXR103797

8. MAR02489, EC 1.1.1.330
   3-oxo-docosa-7,10,13,16,19-all-cis-pentaenoyl-CoA + H+ + NADPH → 3(S)-hydroxy-docosa-7,10,13,16,19-all-cis-pentaenoyl-CoA + NADP+  (cytosol)
   Genes: HSD17B12
   Evidence: PMID 10970790, 10970790
   MetaNetX MNXR103798

9. MAR02491, EC 4.2.1.134
   3(S)-hydroxy-docosa-7,10,13,16,19-all-cis-pentaenoyl-CoA → 2-trans-7,10,13,16,19-all-cis-docosahexaenoyl-CoA + H2O  (cytosol)
   Genes: HACD3 or HIGD2A or HACD1 or HACD4 or HACD2
   Evidence: PMID 10970790, 10970790
   MetaNetX MNXR103799

10. MAR02493, EC 1.3.1.93
   2-trans-7,10,13,16,19-all-cis-docosahexaenoyl-CoA + H+ + NADPH → (7Z,10Z,13Z,16Z,19Z)-docosapentaenoyl-CoA + NADP+  (cytosol)
   Genes: TECR or TECRL
   Evidence: PMID 10970790, 10970790
   MetaNetX MNXR103796

11. MAR02495
   (7Z,10Z,13Z,16Z,19Z)-docosapentaenoyl-CoA + H+ + NADPH + O2 → (4Z,7Z,10Z,13Z,16Z,19Z)-docosahexaenoyl-CoA + 2 H2O + NADP+  (cytosol) Closed in the default model.

12. MAR02497, EC 2.3.1.199
   (7Z,10Z,13Z,16Z,19Z)-docosapentaenoyl-CoA + H+ + malonyl-CoA → 3-oxo-tetracosa-9,12,15,18,21-all-cis-pentaenoyl-CoA + CO2 + CoA  (cytosol)
   Genes: ELOVL5 or ELOVL1 or ELOVL4 or ELOVL3 or ELOVL7 or ELOVL6 or ELOVL2
   Evidence: PMID 10970790, 10970790
   MetaNetX MNXR103801 Closed in the default model.

13. MAR02499, EC 1.1.1.330
   3-oxo-tetracosa-9,12,15,18,21-all-cis-pentaenoyl-CoA + H+ + NADPH → 3(S)-hydroxy-tetracosa-9,12,15,18,21-all-cis-pentaenoyl-CoA + NADP+  (cytosol)
   Genes: HSD17B12
   Evidence: PMID 10970790, 10970790
   MetaNetX MNXR103802

14. MAR02501, EC 4.2.1.134
   3(S)-hydroxy-tetracosa-9,12,15,18,21-all-cis-pentaenoyl-CoA → 2-trans-9,12,15,18,21-all-cis-tetracosahexaenoyl-CoA + H2O  (cytosol)
   Genes: HACD3 or HIGD2A or HACD1 or HACD4 or HACD2
   Evidence: PMID 10970790, 10970790
   MetaNetX MNXR103803

15. MAR02503, EC 1.3.1.93
   2-trans-9,12,15,18,21-all-cis-tetracosahexaenoyl-CoA + H+ + NADPH → (9Z,12Z,15Z,18Z,21Z)-tetracosapentaenoyl-CoA + NADP+  (cytosol)
   Genes: TECR or TECRL
   Evidence: PMID 10970790, 10970790
   MetaNetX MNXR103800

16. MAR02505, EC 1.14.19.3
   (9Z,12Z,15Z,18Z,21Z)-tetracosapentaenoyl-CoA + H+ + NADH + O2 → (6Z,9Z,12Z,15Z,18Z,21Z)-tetracosahexaenoyl-CoA + 2 H2O + NAD+  (cytosol)
   Genes: FADS2 or FADS1 or FADS3 Closed in the default model.

17. MAR02515, EC 2.3.1.199
   (8Z,11Z,14Z,17Z)-eicosatetraenoyl-CoA + H+ + malonyl-CoA → 3-oxo-docosa-10,13,16,19-all-cis-tetraenoyl-CoA + CO2 + CoA  (cytosol)
   Genes: ELOVL5 or ELOVL1 or ELOVL4 or ELOVL3 or ELOVL7 or ELOVL6 or ELOVL2
   Evidence: PMID 10970790, 10970790
   MetaNetX MNXR103821

18. MAR02516, EC 1.1.1.330
   3-oxo-docosa-10,13,16,19-all-cis-tetraenoyl-CoA + H+ + NADPH → 3(S)-hydroxy-docosa-10,13,16,19-all-cis-tetraenoyl-CoA + NADP+  (cytosol)
   Genes: HSD17B12
   Evidence: PMID 10970790, 10970790
   MetaNetX MNXR103822

19. MAR02518, EC 4.2.1.134
   3(S)-hydroxy-docosa-10,13,16,19-all-cis-tetraenoyl-CoA → H2O + trans,cis,cis,cis,cis-2,10,13,16,19-docosapentaenoyl-CoA  (cytosol)
   Genes: HACD3 or HIGD2A or HACD1 or HACD4 or HACD2
   Evidence: PMID 10970790, 10970790
   MetaNetX MNXR103823

20. MAR02520, EC 1.3.1.93
   H+ + NADPH + trans,cis,cis,cis,cis-2,10,13,16,19-docosapentaenoyl-CoA → 10,13,16,19-docosatetraenoyl-CoA + NADP+  (cytosol)
   Genes: TECR or TECRL
   Evidence: PMID 10970790, 10970790
   MetaNetX MNXR103820

21. MAR02522, EC 2.3.1.199
   10,13,16,19-docosatetraenoyl-CoA + H+ + malonyl-CoA → 3-oxo-tetracosa-12,15,18,21-all-cis-tetraenoyl-CoA + CO2 + CoA  (cytosol)
   Genes: ELOVL5 or ELOVL1 or ELOVL4 or ELOVL3 or ELOVL7 or ELOVL6 or ELOVL2
   Evidence: PMID 10970790, 10970790
   MetaNetX MNXR103825

22. MAR02524, EC 1.1.1.330
   3-oxo-tetracosa-12,15,18,21-all-cis-tetraenoyl-CoA + H+ + NADPH → 3(S)-hydroxy-tetracosa-12,15,18,21-all-cis-tetraenoyl-CoA + NADP+  (cytosol)
   Genes: HSD17B12
   Evidence: PMID 10970790, 10970790
   MetaNetX MNXR103826

23. MAR02526, EC 4.2.1.134
   3(S)-hydroxy-tetracosa-12,15,18,21-all-cis-tetraenoyl-CoA → H2O + trans,cis,cis,cis,cis-2,12,15,18,21-tetracosapentaenoyl-CoA  (cytosol)
   Genes: HACD3 or HIGD2A or HACD1 or HACD4 or HACD2
   Evidence: PMID 10970790, 10970790
   MetaNetX MNXR103827

24. MAR02528, EC 1.3.1.93
   H+ + NADPH + trans,cis,cis,cis,cis-2,12,15,18,21-tetracosapentaenoyl-CoA → 12,15,18,21-tetracosatetraenoyl-CoA + NADP+  (cytosol)
   Genes: TECR or TECRL
   Evidence: PMID 10970790, 10970790
   MetaNetX MNXR103824

25. MAR02510, EC 1.3.3.6
   (6Z,9Z,12Z,15Z,18Z,21Z)-tetracosahexaenoyl-CoA + O2 → delta2-THA-CoA + H2O2  (peroxisome)
   Genes: ACOX3 or ACOX1
   Evidence: PMID 11734209, 11734209

26. MAR02511, EC 4.2.1.17
   delta2-THA-CoA + H2O → 3-hydroxy-THA-CoA  (peroxisome)
   Genes: HADHA and EHHADH and ECI1 and ECI2
   Evidence: PMID 11734209, 11734209

27. MAR02512, EC 1.1.1.35, 1.1.1.211
   3-hydroxy-THA-CoA + NAD+ → 3-keto-THA-CoA + H+ + NADH  (peroxisome)
   Genes: ACAA1 and EHHADH and HSD17B4
   Evidence: PMID 11734209, 11734209

28. MAR02513, EC 2.3.1.16
   3-keto-THA-CoA + CoA → (4Z,7Z,10Z,13Z,16Z,19Z)-docosahexaenoyl-CoA + acetyl-CoA  (peroxisome)
   Genes: ACAA1 and MYO5B
   Evidence: PMID 11734209, 11734209
   KEGG R07937

29. MAR02530, EC 2.3.1.199
   H+ + linolenoyl-CoA + malonyl-CoA → 3-oxoeicosa-cis,cis,cis-11,14,17-trienoyl-CoA + CO2 + CoA  (cytosol)
   Genes: ELOVL5 or ELOVL1 or ELOVL4 or ELOVL3 or ELOVL7 or ELOVL6 or ELOVL2
   Evidence: PMID 10970790, 10970790
   MetaNetX MNXR103812

30. MAR02533, EC 1.1.1.330
   3-oxoeicosa-cis,cis,cis-11,14,17-trienoyl-CoA + H+ + NADPH → (3S)-hydroxy-eicosa-cis,cis,cis-11,14,17-trienoyl-CoA + NADP+  (cytosol)
   Genes: HSD17B12
   Evidence: PMID 10970790, 10970790
   MetaNetX MNXR103813

31. MAR02535, EC 4.2.1.134
   (3S)-hydroxy-eicosa-cis,cis,cis-11,14,17-trienoyl-CoA → H2O + trans,cis,cis,cis-2,11,14,17-eicosatetraenoyl-CoA  (cytosol)
   Genes: HACD3 or HIGD2A or HACD1 or HACD4 or HACD2
   Evidence: PMID 10970790, 10970790
   MetaNetX MNXR103814

32. MAR02537, EC 1.3.1.93
   H+ + NADPH + trans,cis,cis,cis-2,11,14,17-eicosatetraenoyl-CoA → (11Z,14Z,17Z)-eicosatrienoyl-CoA + NADP+  (cytosol)
   Genes: TECR or TECRL
   Evidence: PMID 10970790, 10970790
   MetaNetX MNXR103815

33. MAR02540, EC 2.3.1.199
   (11Z,14Z,17Z)-eicosatrienoyl-CoA + H+ + malonyl-CoA → 3-oxo-docosa-13,16,19-all-cis-trienoyl-CoA + CO2 + CoA  (cytosol)
   Genes: ELOVL5 or ELOVL1 or ELOVL4 or ELOVL3 or ELOVL7 or ELOVL6 or ELOVL2
   Evidence: PMID 10970790, 10970790
   MetaNetX MNXR103821

34. MAR02541, EC 1.1.1.330
   3-oxo-docosa-13,16,19-all-cis-trienoyl-CoA + H+ + NADPH → 3(S)-hydroxy-docosa-13,16,19-all-cis-trienoyl-CoA + NADP+  (cytosol)
   Genes: HSD17B12
   Evidence: PMID 10970790, 10970790
   MetaNetX MNXR103822

35. MAR02542, EC 4.2.1.134
   3(S)-hydroxy-docosa-13,16,19-all-cis-trienoyl-CoA → H2O + trans,cis,cis,cis-2,13,16,19-docosatetraenoyl-CoA  (cytosol)
   Genes: HACD3 or HIGD2A or HACD1 or HACD4 or HACD2
   Evidence: PMID 10970790, 10970790
   MetaNetX MNXR103823

36. MAR02543, EC 1.3.1.93
   H+ + NADPH + trans,cis,cis,cis-2,13,16,19-docosatetraenoyl-CoA → 13,16,19-docosatrienoyl-CoA + NADP+  (cytosol)
   Genes: TECR or TECRL
   Evidence: PMID 10970790, 10970790
   MetaNetX MNXR103820

37. MAR02544, EC 1.13.11.34
   EPA + O2 → 5(S)-HpEPE  (cytosol)
   Genes: ALOX5
   Evidence: PMID 10617998
   MetaNetX MNXR103921

38. MAR02545
   5(S)-HEPE + H2O ⇌ 5(S)-HpEPE + 2 H+  (cytosol)
   Evidence: PMID 6330066
   MetaNetX MNXR103927

39. MAR02549
   5(S)-HpEPE ⇌ H2O + leukotriene A5  (cytosol)
   Evidence: PMID 8847485
   MetaNetX MNXR103922

40. MAR02550
   H2O + leukotriene A5 → 5,12-dihydroxy-(6E)-LTB5  (cytosol)
   Evidence: PMID 8847485
   MetaNetX MNXR103926

41. MAR02551, EC 3.3.2.6
   H2O + leukotriene A5 ⇌ leukotriene B5  (cytosol)
   Genes: LTA4H
   Evidence: PMID 6330066, 6096400
   MetaNetX MNXR103925

42. MAR02553, EC 1.14.13.30
   H+ + leukotriene B5 + NADPH + O2 → 20-hydroxy-LTB5 + H2O + NADP+  (cytosol)
   Genes: CYP4F11 or CYP4F22 or CYP4F2 or CYP4F8 or CYP4F3
   Evidence: PMID 8847485
   MetaNetX MNXR103937

43. MAR02552, EC 4.4.1.20
   GSH + leukotriene A5 ⇌ leukotriene C5  (cytosol)
   Genes: LTC4S
   Evidence: PMID 6096400, 6330066
   MetaNetX MNXR103929

44. MAR02556, EC 2.3.2.2
   H2O + leukotriene C5 ⇌ glutamate + leukotriene D5  (cytosol)
   Genes: GGT5 or GGT1 or GGTLC2 or GGT7 or GGT2P or GGT6 or GGTLC3
   Evidence: PMID 6096400, 6330066
   MetaNetX MNXR103928

45. MAR02546, EC 1.1.1.184
   5(S)-HEPE + NADP+ ⇌ 5-oxo-EPE + H+ + NADPH  (cytosol)
   Genes: DHRS4 or CBR1 or CBR3
   Evidence: PMID 8847485
   MetaNetX MNXR103935

46. MAR02548, EC 1.1.1.184
   5(S)-HEPE + NADP+ ⇌ 5-oxo-EPE + H+ + NADPH  (peroxisome)
   Genes: DHRS4 or CBR1 or CBR3
   Evidence: PMID 8847485
   MetaNetX MNXR103935

47. MAR02555, EC 1.14.13.30
   H+ + leukotriene B5 + NADPH + O2 → 20-hydroxy-LTB5 + H2O + NADP+  (endoplasmic reticulum)
   Genes: CYP4F11 or CYP4F22 or CYP4F2 or CYP4F8 or CYP4F3
   Evidence: PMID 8847485
   MetaNetX MNXR103937

48. MAR02557, EC 1.14.99.1
   EPA + O2 → 15(R)-HpEPE  (cytosol)
   Genes: PTGS2 or PTGS1
   Evidence: PMID 11034610
   MetaNetX MNXR103923

49. MAR02558
   15(R)-HpEPE → 15(S)-HpEPE  (cytosol) Closed in the default model.

50. MAR02560
   15(R)-HEPE + H2O ⇌ 15(R)-HpEPE + 2 H+  (cytosol)

51. MAR02559
   15(S)-HEPE + H2O → 15(S)-HpEPE + 2 H+  (cytosol)
   Evidence: PMID 11034610
   MetaNetX MNXR103924 Closed in the default model.

52. MAR02561, EC 1.13.11.34
   15(R)-HEPE + O2 → 5(S),6(S)-epoxy-15(R)-HEPE + H2O  (cytosol)
   Genes: ALOX5
   MetaNetX MNXR103931

53. MAR02562, EC 3.3.2.9, 3.3.2.10
   5(S),6(S)-epoxy-15(R)-HEPE + H2O → 15-epi-lipoxin B5  (cytosol)
   Genes: EPHX2 or EPHX1
   Evidence: PMID 11034610
   MetaNetX MNXR103933

54. MAR02563, EC 3.3.2.9, 3.3.2.10
   5(S),6(S)-epoxy-15(R)-HEPE + H2O → 15-epi-lipoxin A5  (cytosol)
   Genes: EPHX2 or EPHX1
   Evidence: PMID 11034610
   MetaNetX MNXR103934

55. MAR02565, EC 1.13.11.34
   EPA + O2 → 5(S)-HpEPE  (nucleus)
   Genes: ALOX5
   Evidence: PMID 10617998
   MetaNetX MNXR103921

56. MAR02566, EC 1.14.99.1
   EPA + O2 → 15(R)-HpEPE  (nucleus)
   Genes: PTGS2 or PTGS1
   Evidence: PMID 11034610
   MetaNetX MNXR103923

57. MAR02567
   15(R)-HEPE + H2O ⇌ 15(R)-HpEPE + 2 H+  (nucleus)

58. MAR02568, EC 1.13.11.34
   15(R)-HEPE + O2 → 5(S),6(S)-epoxy-15(R)-HEPE + H2O  (nucleus)
   Genes: ALOX5
   Evidence: PMID 11034610
   MetaNetX MNXR103931

59. MAR02570, EC 1.14.99.1
   EPA + O2 → 15(R)-HpEPE  (endoplasmic reticulum)
   Genes: PTGS2 or PTGS1
   Evidence: PMID 11034610
   MetaNetX MNXR103923

60. MAR02571
   15(R)-HEPE + H2O ⇌ 15(R)-HpEPE + 2 H+  (endoplasmic reticulum)

61. MAR02572, EC 1.13.11.34
   15(R)-HEPE + O2 → 5(S),6(S)-epoxy-15(R)-HEPE + H2O  (endoplasmic reticulum)
   Genes: ALOX5
   Evidence: PMID 11034610
   MetaNetX MNXR103931

62. MAR02573, EC 3.3.2.9, 3.3.2.10
   5(S),6(S)-epoxy-15(R)-HEPE + H2O → 15-epi-lipoxin A5  (endoplasmic reticulum)
   Genes: EPHX2 or EPHX1
   Evidence: PMID 11034610
   MetaNetX MNXR103934

63. MAR02574, EC 3.3.2.9, 3.3.2.10
   5(S),6(S)-epoxy-15(R)-HEPE + H2O → 15-epi-lipoxin B5  (endoplasmic reticulum)
   Genes: EPHX2 or EPHX1
   Evidence: PMID 11034610
   MetaNetX MNXR103933

64. MAR02576, EC 1.14.99.1
   EPA + O2 → 15(R)-HpEPE  (peroxisome)
   Genes: PTGS2 or PTGS1
   Evidence: PMID 11034610
   MetaNetX MNXR103923

65. MAR02577
   15(R)-HEPE + H2O ⇌ 15(R)-HpEPE + 2 H+  (peroxisome)

66. MAR02578, EC 1.13.11.34
   15(R)-HEPE + O2 → 5(S),6(S)-epoxy-15(R)-HEPE + H2O  (peroxisome)
   Genes: ALOX5
   MetaNetX MNXR103931

67. MAR02579, EC 3.3.2.9, 3.3.2.10
   5(S),6(S)-epoxy-15(R)-HEPE + H2O → 15-epi-lipoxin A5  (peroxisome)
   Genes: EPHX2 or EPHX1
   Evidence: PMID 11034610
   MetaNetX MNXR103934

68. MAR02580, EC 3.3.2.9, 3.3.2.10
   5(S),6(S)-epoxy-15(R)-HEPE + H2O → 15-epi-lipoxin B5  (peroxisome)
   Genes: EPHX2 or EPHX1
   Evidence: PMID 11034610
   MetaNetX MNXR103933

69. MAR02581, EC 1.14.99.1
   EPA + H+ + NADPH + 2 O2 → H2O + NADP+ + PGH3  (cytosol)
   Genes: PTGS2 or PTGS1 or TBCB Closed in the default model.

70. MAR02583, EC 5.3.99.3
   PGH3 → prostaglandin E3  (cytosol)
   Genes: PTGES3 or PTGES2 or PTGES
   Evidence: PMID 12234478
   MetaNetX MNXR103930 Closed in the default model.

71. MAR02582, EC 1.14.99.1
   EPA + H+ + NADPH + 2 O2 → H2O + NADP+ + PGH3  (nucleus)
   Genes: PTGS2 or PTGS1 or TBCB Closed in the default model.

72. MAR02584, EC 5.3.99.3
   PGH3 → prostaglandin E3  (nucleus)
   Genes: PTGES3 or PTGES2 or PTGES
   Evidence: PMID 12234478
   MetaNetX MNXR103930 Closed in the default model.

73. MAR02586, EC 1.13.11.34
   (18R)-HEPE + O2 → 5,6-epoxy,(18R)-HEPE + H2O  (cytosol)
   Genes: ALOX5
   MetaNetX MNXR103936

74. MAR02587
   5,12,18R-TriHEPE ⇌ 5,6-epoxy,(18R)-HEPE + H2O  (cytosol)
   Evidence: PMID 11034610
   MetaNetX MNXR103932

75. MAR02588, EC 1.13.11.34
   (18R)-hydroxy-(5Z,8Z,11Z,14Z,16E)-eicosapentaenoic acid + O2 ⇌ 5,6-epoxy,(18R)-HEPE + H2O  (cytosol)
   Genes: ALOX5
   Evidence: PMID 11034610
   MetaNetX MNXR103936

Genes: FADS2, FADS1, FADS3, ELOVL5, ELOVL1, ELOVL4, ELOVL3, ELOVL7, ELOVL6, ELOVL2, HSD17B12, HACD3, HIGD2A, HACD1, HACD4, HACD2, TECR, TECRL, ACOX3, ACOX1, HADHA, EHHADH, ECI1, ECI2, ACAA1, HSD17B4, MYO5B, ALOX5, DHRS4, CBR1, CBR3, LTA4H, LTC4S, CYP4F11, CYP4F22, CYP4F2, CYP4F8, CYP4F3, GGT5, GGT1, GGTLC2, GGT7, GGT2P, GGT6, GGTLC3, PTGS2, PTGS1, EPHX2, EPHX1, TBCB, PTGES3, PTGES2, PTGES

Subsystem: Omega-3 fatty acid metabolism